Arginine and proline metabolism in Borreliella mayonii
Subsystem of 1674146.69 (emmamglass/ProbioticsAndWomensHealth), a genome-scale metabolic model of Borreliella mayonii. It holds 4 reactions and 4 genes.
The model file names no subsystems; reactions are grouped by the subsystem or pathway that their identifiers have in BiGG, VMH, KEGG or MetaCyc, so a group may be only a fragment of its pathway.
Gene identifiers with a prefix, such as ndp:E2C04_14660, appear to be sequence matches in KEGG and can belong to other species.

1. Urea-1-carboxylate amidohydrolase (rxn00002_c), EC 3.5.1.54
   Allophanate + H2O + 3 H+ -> 2 CO2 + 2 NH3  (cytosol)
   Genes: ndp:E2C04_14660

2. ARGININE-DEIMINASE-RXN (rxn33448_c), EC 3.5.3.6
   L-Arginine + H2O -> Citrulline + NH3  (cytosol)
   Genes: bmay:A7X70_04240

3. 4-Guanidinobutanamide amidohydrolase (rxn38142_c), EC 3.5.1.4
   4-Guanidinobutanamide + H2O -> 4-Guanidinobutanoate + NH3  (cytosol)
   Genes: lagg:B0E33_10030

4. Carbamoyl-phosphate:L-ornithine carbamoyltransferase (rxn28051_c), EC 2.1.3.3
   Ornithine + Carbamoylphosphate -> Phosphate + H+ + Citrulline  (cytosol)
   Genes: bmay:A7X70_04245